Cardiolipin Biosynthesis CL(16:0/17:0/i-20:0/a-21:0) (SMP0664478)

Organism: Rattus norvegicus
Category: Metabolite Pathway / Metabolic
Propagated by homology from SMP0223968

Summary
Cardiolipin (CL) is an important component of the inner mitochondrial membrane where it constitutes about 20% of the total lipid composition. It is essential for the optimal function of numerous enzymes that are involved in mitochondrial energy metabolism (Wikipedia). Cardiolipin biosynthesis occurs mainly in the mitochondria, but there also exists an alternative synthesis route for CDP-diacylglycerol that takes place in the endoplasmic reticulum. This second route may supplement this pathway. All membrane-localized enzymes are coloured dark green in the image. First, dihydroxyacetone phosphate (or glycerone phosphate) from glycolysis is used by the cytosolic enzyme glycerol-3-phosphate dehydrogenase [NAD(+)] to synthesize sn-glycerol 3-phosphate. Second, the mitochondrial outer membrane enzyme glycerol-3-phosphate acyltransferase esterifies an acyl-group to the sn-1 position of sn-glycerol 3-phosphate to form 1-acyl-sn-glycerol 3-phosphate (lysophosphatidic acid or LPA). Third, the enzyme 1-acyl-sn-glycerol-3-phosphate acyltransferase converts LPA into phosphatidic acid (PA or 1,2-diacyl-sn-glycerol 3-phosphate) by esterifying an acyl-group to the sn-2 position of the glycerol backbone. PA is then transferred to the inner mitochondrial membrane to continue cardiolipin synthesis. Fourth, magnesium-dependent phosphatidate cytidylyltransferase catalyzes the conversion of PA into CDP-diacylglycerol. Fifth, CDP-diacylglycerol--glycerol-3-phosphate 3-phosphatidyltransferase synthesizes phosphatidylglycerophosphate (PGP). Sixth, phosphatidylglycerophosphatase and protein-tyrosine phosphatase dephosphorylates PGP to form phosphatidylglycerol (PG). Last, cardiolipin synthase catalyzes the synthesis of cardiolipin by transferring a phosphatidyl group from a second CDP-diacylglycerol to PG. It requires a divalent metal cation cofactor.

References
PMID 15057822, PMID 22673903, PMID 15489334, PMID 15632090